# Ascorbate and aldarate metabolism - Corynebacterium glutamicum ATCC 13032 (Kyowa Hakko)
KEGG pathway cgl00053
Organism: Corynebacterium glutamicum ATCC 13032 (Kyowa Hakko) (Prokaryotes > Bacteria > Actinomycetota > Corynebacterium)
The steps and any description are KEGG's general ones. This genome's genes are matched to them by orthology.
Class: Metabolism > Carbohydrate metabolism

Reactions:
UDP-glucose => UDP-glucuronate. UDP-glucose + H2O + 2 NAD+ <=> UDP-glucuronate + 2 NADH + 2 H+ (R00286, EC 1.1.1.22). Catalysed by UDPglucose 6-dehydrogenase: Cgl0360, Cgl2847.
Ascorbate => L-Ascorbate 6-phosphate. Protein N(pi)-phospho-L-histidine + Ascorbate <=> Protein histidine + L-Ascorbate 6-phosphate (R07671, EC 2.7.1.194). Catalysed by ascorbate PTS system EIIA or EIIAB component: Cgl3037; ascorbate PTS system EIIC component: Cgl3036.
D-Glucuronolactone <=> D-Glucarate. D-Glucuronolactone + NAD+ + 2 H2O <=> D-Glucarate + NADH + H+ (R02957, EC 1.2.1.3). Catalysed by aldehyde dehydrogenase (NAD+): Cgl0546, Cgl2668.
5-Dehydro-4-deoxy-D-glucarate <=> 2,5-Dioxopentanoate. 5-Dehydro-4-deoxy-D-glucarate <=> 2,5-Dioxopentanoate + H2O + CO2 (R02279, EC 4.2.1.41). Catalysed by 5-dehydro-4-deoxyglucarate dehydratase: Cgl0453.
2,5-Dioxopentanoate <=> 2-Oxoglutarate. 2,5-Dioxopentanoate + NADP+ + H2O <=> 2-Oxoglutarate + NADPH + H+ (R00264, EC 1.2.1.26, 1.2.1.3). Catalysed by aldehyde dehydrogenase (NAD+): Cgl0546, Cgl2668; 2,5-dioxopentanoate dehydrogenase: Cgl0452.
